Arachidonic acid metabolism in an organism or community that the file does not name
Subsystem of PR_SR_Cellulose (itsamit/BovineGut), a genome-scale metabolic model of an organism or community that the file does not name. It holds 4 reactions and 3 genes.
The model file names no subsystems; reactions are grouped by the subsystem or pathway that their identifiers have in BiGG, VMH, KEGG or MetaCyc, so a group may be only a fragment of its pathway.

reaction | equation | compartment | EC | gene rule | PMID
Glutathione: 15-HPETE oxidoreductase | 2 GSH + 15(S)-HPETE <=> Oxidized glutathione + 15(S)-HETE + H2O | c0sr | 1.11.1.9 | fig|6666666.1104745.peg.483 | -
Glutathione: 5-HPETE oxidoreductase | 5(S)-HPETE + 2 GSH <=> 5-HETE + H2O + Oxidized glutathione | c0sr | 1.11.1.9 | fig|6666666.1104745.peg.483 | -
Glutathione: 15-HPETE oxidoreductase | 2 GSH + 15(S)-HPETE <=> Oxidized glutathione + 15(S)-HETE + H2O | c0pr | 1.11.1.9 | fig|6666666.670881.peg.1416 or fig|6666666.670881.peg.2912 | -
Glutathione: 5-HPETE oxidoreductase | 5(S)-HPETE + 2 GSH <=> 5-HETE + H2O + Oxidized glutathione | c0pr | 1.11.1.9 | fig|6666666.670881.peg.1416 or fig|6666666.670881.peg.2912 | -